Water-water cycle in an organism or community that the file does not name (part 88 of 206)
Subsystem of Model Exported from COBRA Toolbox (emilpaulitz/PCM), a genome-scale metabolic model of an organism or community that the file does not name. It holds 4779 reactions and 70 genes.

2036. photosystem II, EC 1.10.3.9
   2 H2O, water [chloroplast] + 4 H+, proton [chloroplast] + 4 Photon [chloroplast] + 2 Plastoquinone-9 [chloroplast] + 0.00847227 prot_G00024 [chloroplast] + 0.00585607 prot_G00137 [chloroplast] + 0.00852701 prot_G00232 [chloroplast] + 0.0043989 prot_G00284 [chloroplast] + 0.00411388 prot_G00503 [chloroplast] + 0.00354605 prot_G00579 [chloroplast] + 0.0105973 prot_G00800 [chloroplast] + 0.00334461 prot_G00816 [chloroplast] + 0.00721216 prot_G01079 [chloroplast] + 0.0106965 prot_G01588 [chloroplast] + 0.0266649 prot_G01619 [chloroplast] + 0.0170967 prot_G01639 [chloroplast] + 0.0033811 prot_G01684 [chloroplast] + 0.0144323 prot_P56761 [chloroplast] + 0.00342562 prot_P56779 [chloroplast] + 0.00150243 prot_P56781 [chloroplast] + 0.0025454 prot_P56782 [chloroplast] + 0.00239724 prot_P56790 [chloroplast] + 0.00163125 prot_P60129 [chloroplast] + 0.00139477 prot_P61839 [chloroplast] + 0.00161446 prot_P62095 [chloroplast] + 0.00152104 prot_P62100 [chloroplast] + 0.00138054 prot_P62109 [chloroplast] + 0.00172321 prot_P62113 [chloroplast] => O2, oxygen [chloroplast] + 4 H+, proton [thylakoidLumen] + 2 Plastoquinol-9 [chloroplast]
   Genes: ATTanz_1_CG10360 and ATTanz_1_CG10500 and ATTanz_1_CG10930 and ATTanz_1_CG11570 and ATTanz_1_1G15490 and ATTanz_1_1G42390 and ATTanz_1_1G59910 and ATTanz_1_1G70640 and ATTanz_1_2G14190 and ATTanz_1_2G29960 and ATTanz_1_3G30260 and ATTanz_1_3G46540 and ATTanz_1_4G28350 and AtCg00070 and AtCg00080 and AtCg00220 and AtCg00270 and AtCg00300 and AtCg00550 and AtCg00560 and AtCg00570 and AtCg00580 and AtCg00690 and AtCg00700

2037. photosystem II, EC 1.10.3.9
   2 H2O, water [chloroplast] + 4 H+, proton [chloroplast] + 4 Photon [chloroplast] + 2 Plastoquinone-9 [chloroplast] + 0.00847227 prot_G00024 [chloroplast] + 0.00585607 prot_G00137 [chloroplast] + 0.00852701 prot_G00232 [chloroplast] + 0.0043989 prot_G00284 [chloroplast] + 0.00411388 prot_G00503 [chloroplast] + 0.00354605 prot_G00579 [chloroplast] + 0.0105973 prot_G00800 [chloroplast] + 0.00334461 prot_G00816 [chloroplast] + 0.00721216 prot_G01079 [chloroplast] + 0.0118793 prot_G01575 [chloroplast] + 0.0266649 prot_G01698 [chloroplast] + 0.0033811 prot_G01765 [chloroplast] + 0.0167511 prot_G01767 [chloroplast] + 0.0144323 prot_P56761 [chloroplast] + 0.00342562 prot_P56779 [chloroplast] + 0.00150243 prot_P56781 [chloroplast] + 0.0025454 prot_P56782 [chloroplast] + 0.00239724 prot_P56790 [chloroplast] + 0.00163125 prot_P60129 [chloroplast] + 0.00139477 prot_P61839 [chloroplast] + 0.00161446 prot_P62095 [chloroplast] + 0.00152104 prot_P62100 [chloroplast] + 0.00138054 prot_P62109 [chloroplast] + 0.00172321 prot_P62113 [chloroplast] => O2, oxygen [chloroplast] + 4 H+, proton [thylakoidLumen] + 2 Plastoquinol-9 [chloroplast]
   Genes: ATTanz_1_CG10110 and ATTanz_1_CG10540 and ATTanz_1_CG11350 and ATTanz_1_CG11360 and ATTanz_1_1G15490 and ATTanz_1_1G42390 and ATTanz_1_1G59910 and ATTanz_1_1G70640 and ATTanz_1_2G14190 and ATTanz_1_2G29960 and ATTanz_1_3G30260 and ATTanz_1_3G46540 and ATTanz_1_4G28350 and AtCg00070 and AtCg00080 and AtCg00220 and AtCg00270 and AtCg00300 and AtCg00550 and AtCg00560 and AtCg00570 and AtCg00580 and AtCg00690 and AtCg00700

2038. photosystem II, EC 1.10.3.9
   2 H2O, water [chloroplast] + 4 H+, proton [chloroplast] + 4 Photon [chloroplast] + 2 Plastoquinone-9 [chloroplast] + 0.00847227 prot_G00024 [chloroplast] + 0.00585607 prot_G00137 [chloroplast] + 0.00852701 prot_G00232 [chloroplast] + 0.0043989 prot_G00284 [chloroplast] + 0.00411388 prot_G00503 [chloroplast] + 0.00354605 prot_G00579 [chloroplast] + 0.0105973 prot_G00800 [chloroplast] + 0.00334461 prot_G00816 [chloroplast] + 0.00721216 prot_G01079 [chloroplast] + 0.0118793 prot_G01575 [chloroplast] + 0.0033811 prot_G01664 [chloroplast] + 0.0266649 prot_G01698 [chloroplast] + 0.0170967 prot_G01731 [chloroplast] + 0.0144323 prot_P56761 [chloroplast] + 0.00342562 prot_P56779 [chloroplast] + 0.00150243 prot_P56781 [chloroplast] + 0.0025454 prot_P56782 [chloroplast] + 0.00239724 prot_P56790 [chloroplast] + 0.00163125 prot_P60129 [chloroplast] + 0.00139477 prot_P61839 [chloroplast] + 0.00161446 prot_P62095 [chloroplast] + 0.00152104 prot_P62100 [chloroplast] + 0.00138054 prot_P62109 [chloroplast] + 0.00172321 prot_P62113 [chloroplast] => O2, oxygen [chloroplast] + 4 H+, proton [thylakoidLumen] + 2 Plastoquinol-9 [chloroplast]
   Genes: ATTanz_1_CG10110 and ATTanz_1_CG10540 and ATTanz_1_CG11260 and ATTanz_1_CG11450 and ATTanz_1_1G15490 and ATTanz_1_1G42390 and ATTanz_1_1G59910 and ATTanz_1_1G70640 and ATTanz_1_2G14190 and ATTanz_1_2G29960 and ATTanz_1_3G30260 and ATTanz_1_3G46540 and ATTanz_1_4G28350 and AtCg00070 and AtCg00080 and AtCg00220 and AtCg00270 and AtCg00300 and AtCg00550 and AtCg00560 and AtCg00570 and AtCg00580 and AtCg00690 and AtCg00700

2039. photosystem II, EC 1.10.3.9
   2 H2O, water [chloroplast] + 4 H+, proton [chloroplast] + 4 Photon [chloroplast] + 2 Plastoquinone-9 [chloroplast] + 0.00847227 prot_G00024 [chloroplast] + 0.00585607 prot_G00137 [chloroplast] + 0.00852701 prot_G00232 [chloroplast] + 0.0043989 prot_G00284 [chloroplast] + 0.00411388 prot_G00503 [chloroplast] + 0.00354605 prot_G00579 [chloroplast] + 0.0105973 prot_G00800 [chloroplast] + 0.00334461 prot_G00816 [chloroplast] + 0.00721216 prot_G01079 [chloroplast] + 0.0118793 prot_G01575 [chloroplast] + 0.0170967 prot_G01673 [chloroplast] + 0.0266649 prot_G01698 [chloroplast] + 0.0033811 prot_G01722 [chloroplast] + 0.0144323 prot_P56761 [chloroplast] + 0.00342562 prot_P56779 [chloroplast] + 0.00150243 prot_P56781 [chloroplast] + 0.0025454 prot_P56782 [chloroplast] + 0.00239724 prot_P56790 [chloroplast] + 0.00163125 prot_P60129 [chloroplast] + 0.00139477 prot_P61839 [chloroplast] + 0.00161446 prot_P62095 [chloroplast] + 0.00152104 prot_P62100 [chloroplast] + 0.00138054 prot_P62109 [chloroplast] + 0.00172321 prot_P62113 [chloroplast] => O2, oxygen [chloroplast] + 4 H+, proton [thylakoidLumen] + 2 Plastoquinol-9 [chloroplast]
   Genes: ATTanz_1_CG10110 and ATTanz_1_CG10540 and ATTanz_1_CG11250 and ATTanz_1_CG11460 and ATTanz_1_1G15490 and ATTanz_1_1G42390 and ATTanz_1_1G59910 and ATTanz_1_1G70640 and ATTanz_1_2G14190 and ATTanz_1_2G29960 and ATTanz_1_3G30260 and ATTanz_1_3G46540 and ATTanz_1_4G28350 and AtCg00070 and AtCg00080 and AtCg00220 and AtCg00270 and AtCg00300 and AtCg00550 and AtCg00560 and AtCg00570 and AtCg00580 and AtCg00690 and AtCg00700

2040. photosystem II, EC 1.10.3.9
   2 H2O, water [chloroplast] + 4 H+, proton [chloroplast] + 4 Photon [chloroplast] + 2 Plastoquinone-9 [chloroplast] + 0.00847227 prot_G00024 [chloroplast] + 0.00585607 prot_G00137 [chloroplast] + 0.00852701 prot_G00232 [chloroplast] + 0.0043989 prot_G00284 [chloroplast] + 0.00411388 prot_G00503 [chloroplast] + 0.00354605 prot_G00579 [chloroplast] + 0.0105973 prot_G00800 [chloroplast] + 0.00334461 prot_G00816 [chloroplast] + 0.00721216 prot_G01079 [chloroplast] + 0.0118793 prot_G01575 [chloroplast] + 0.0170967 prot_G01673 [chloroplast] + 0.0033811 prot_G01684 [chloroplast] + 0.014829 prot_G01779 [chloroplast] + 0.0144323 prot_P56761 [chloroplast] + 0.00342562 prot_P56779 [chloroplast] + 0.00150243 prot_P56781 [chloroplast] + 0.0025454 prot_P56782 [chloroplast] + 0.00239724 prot_P56790 [chloroplast] + 0.00163125 prot_P60129 [chloroplast] + 0.00139477 prot_P61839 [chloroplast] + 0.00161446 prot_P62095 [chloroplast] + 0.00152104 prot_P62100 [chloroplast] + 0.00138054 prot_P62109 [chloroplast] + 0.00172321 prot_P62113 [chloroplast] => O2, oxygen [chloroplast] + 4 H+, proton [thylakoidLumen] + 2 Plastoquinol-9 [chloroplast]
   Genes: ATTanz_1_CG10110 and ATTanz_1_CG10430 and ATTanz_1_CG11250 and ATTanz_1_CG11570 and ATTanz_1_1G15490 and ATTanz_1_1G42390 and ATTanz_1_1G59910 and ATTanz_1_1G70640 and ATTanz_1_2G14190 and ATTanz_1_2G29960 and ATTanz_1_3G30260 and ATTanz_1_3G46540 and ATTanz_1_4G28350 and AtCg00070 and AtCg00080 and AtCg00220 and AtCg00270 and AtCg00300 and AtCg00550 and AtCg00560 and AtCg00570 and AtCg00580 and AtCg00690 and AtCg00700

2041. photosystem II, EC 1.10.3.9
   2 H2O, water [chloroplast] + 4 H+, proton [chloroplast] + 4 Photon [chloroplast] + 2 Plastoquinone-9 [chloroplast] + 0.00847227 prot_G00024 [chloroplast] + 0.00585607 prot_G00137 [chloroplast] + 0.00852701 prot_G00232 [chloroplast] + 0.0043989 prot_G00284 [chloroplast] + 0.00411388 prot_G00503 [chloroplast] + 0.00354605 prot_G00579 [chloroplast] + 0.0105973 prot_G00800 [chloroplast] + 0.00334461 prot_G00816 [chloroplast] + 0.00721216 prot_G01079 [chloroplast] + 0.0266649 prot_G01619 [chloroplast] + 0.0170967 prot_G01673 [chloroplast] + 0.0033811 prot_G01684 [chloroplast] + 0.0118793 prot_G01726 [chloroplast] + 0.0144323 prot_P56761 [chloroplast] + 0.00342562 prot_P56779 [chloroplast] + 0.00150243 prot_P56781 [chloroplast] + 0.0025454 prot_P56782 [chloroplast] + 0.00239724 prot_P56790 [chloroplast] + 0.00163125 prot_P60129 [chloroplast] + 0.00139477 prot_P61839 [chloroplast] + 0.00161446 prot_P62095 [chloroplast] + 0.00152104 prot_P62100 [chloroplast] + 0.00138054 prot_P62109 [chloroplast] + 0.00172321 prot_P62113 [chloroplast] => O2, oxygen [chloroplast] + 4 H+, proton [thylakoidLumen] + 2 Plastoquinol-9 [chloroplast]
   Genes: ATTanz_1_CG10040 and ATTanz_1_CG10500 and ATTanz_1_CG11250 and ATTanz_1_CG11570 and ATTanz_1_1G15490 and ATTanz_1_1G42390 and ATTanz_1_1G59910 and ATTanz_1_1G70640 and ATTanz_1_2G14190 and ATTanz_1_2G29960 and ATTanz_1_3G30260 and ATTanz_1_3G46540 and ATTanz_1_4G28350 and AtCg00070 and AtCg00080 and AtCg00220 and AtCg00270 and AtCg00300 and AtCg00550 and AtCg00560 and AtCg00570 and AtCg00580 and AtCg00690 and AtCg00700

2042. photosystem II, EC 1.10.3.9
   2 H2O, water [chloroplast] + 4 H+, proton [chloroplast] + 4 Photon [chloroplast] + 2 Plastoquinone-9 [chloroplast] + 0.00847227 prot_G00024 [chloroplast] + 0.00585607 prot_G00137 [chloroplast] + 0.00852701 prot_G00232 [chloroplast] + 0.0043989 prot_G00284 [chloroplast] + 0.00411388 prot_G00503 [chloroplast] + 0.00354605 prot_G00579 [chloroplast] + 0.0105973 prot_G00800 [chloroplast] + 0.00334461 prot_G00816 [chloroplast] + 0.00721216 prot_G01079 [chloroplast] + 0.0106965 prot_G01588 [chloroplast] + 0.0266649 prot_G01619 [chloroplast] + 0.0033811 prot_G01636 [chloroplast] + 0.0170967 prot_G01731 [chloroplast] + 0.0144323 prot_P56761 [chloroplast] + 0.00342562 prot_P56779 [chloroplast] + 0.00150243 prot_P56781 [chloroplast] + 0.0025454 prot_P56782 [chloroplast] + 0.00239724 prot_P56790 [chloroplast] + 0.00163125 prot_P60129 [chloroplast] + 0.00139477 prot_P61839 [chloroplast] + 0.00161446 prot_P62095 [chloroplast] + 0.00152104 prot_P62100 [chloroplast] + 0.00138054 prot_P62109 [chloroplast] + 0.00172321 prot_P62113 [chloroplast] => O2, oxygen [chloroplast] + 4 H+, proton [thylakoidLumen] + 2 Plastoquinol-9 [chloroplast]
   Genes: ATTanz_1_CG10360 and ATTanz_1_CG10500 and ATTanz_1_CG11040 and ATTanz_1_CG11450 and ATTanz_1_1G15490 and ATTanz_1_1G42390 and ATTanz_1_1G59910 and ATTanz_1_1G70640 and ATTanz_1_2G14190 and ATTanz_1_2G29960 and ATTanz_1_3G30260 and ATTanz_1_3G46540 and ATTanz_1_4G28350 and AtCg00070 and AtCg00080 and AtCg00220 and AtCg00270 and AtCg00300 and AtCg00550 and AtCg00560 and AtCg00570 and AtCg00580 and AtCg00690 and AtCg00700

2043. photosystem II, EC 1.10.3.9
   2 H2O, water [chloroplast] + 4 H+, proton [chloroplast] + 4 Photon [chloroplast] + 2 Plastoquinone-9 [chloroplast] + 0.00847227 prot_G00024 [chloroplast] + 0.00585607 prot_G00137 [chloroplast] + 0.00852701 prot_G00232 [chloroplast] + 0.0043989 prot_G00284 [chloroplast] + 0.00411388 prot_G00503 [chloroplast] + 0.00354605 prot_G00579 [chloroplast] + 0.0105973 prot_G00800 [chloroplast] + 0.00334461 prot_G00816 [chloroplast] + 0.00721216 prot_G01079 [chloroplast] + 0.0106965 prot_G01588 [chloroplast] + 0.0170967 prot_G01601 [chloroplast] + 0.0266649 prot_G01619 [chloroplast] + 0.0033811 prot_G01722 [chloroplast] + 0.0144323 prot_P56761 [chloroplast] + 0.00342562 prot_P56779 [chloroplast] + 0.00150243 prot_P56781 [chloroplast] + 0.0025454 prot_P56782 [chloroplast] + 0.00239724 prot_P56790 [chloroplast] + 0.00163125 prot_P60129 [chloroplast] + 0.00139477 prot_P61839 [chloroplast] + 0.00161446 prot_P62095 [chloroplast] + 0.00152104 prot_P62100 [chloroplast] + 0.00138054 prot_P62109 [chloroplast] + 0.00172321 prot_P62113 [chloroplast] => O2, oxygen [chloroplast] + 4 H+, proton [thylakoidLumen] + 2 Plastoquinol-9 [chloroplast]
   Genes: ATTanz_1_CG10360 and ATTanz_1_CG10500 and ATTanz_1_CG11030 and ATTanz_1_CG11460 and ATTanz_1_1G15490 and ATTanz_1_1G42390 and ATTanz_1_1G59910 and ATTanz_1_1G70640 and ATTanz_1_2G14190 and ATTanz_1_2G29960 and ATTanz_1_3G30260 and ATTanz_1_3G46540 and ATTanz_1_4G28350 and AtCg00070 and AtCg00080 and AtCg00220 and AtCg00270 and AtCg00300 and AtCg00550 and AtCg00560 and AtCg00570 and AtCg00580 and AtCg00690 and AtCg00700

2044. photosystem II, EC 1.10.3.9
   2 H2O, water [chloroplast] + 4 H+, proton [chloroplast] + 4 Photon [chloroplast] + 2 Plastoquinone-9 [chloroplast] + 0.00847227 prot_G00024 [chloroplast] + 0.00585607 prot_G00137 [chloroplast] + 0.00852701 prot_G00232 [chloroplast] + 0.0043989 prot_G00284 [chloroplast] + 0.00411388 prot_G00503 [chloroplast] + 0.00354605 prot_G00579 [chloroplast] + 0.0105973 prot_G00800 [chloroplast] + 0.00334461 prot_G00816 [chloroplast] + 0.00721216 prot_G01079 [chloroplast] + 0.0118793 prot_G01589 [chloroplast] + 0.0033811 prot_G01664 [chloroplast] + 0.0170967 prot_G01673 [chloroplast] + 0.0266649 prot_G01698 [chloroplast] + 0.0144323 prot_P56761 [chloroplast] + 0.00342562 prot_P56779 [chloroplast] + 0.00150243 prot_P56781 [chloroplast] + 0.0025454 prot_P56782 [chloroplast] + 0.00239724 prot_P56790 [chloroplast] + 0.00163125 prot_P60129 [chloroplast] + 0.00139477 prot_P61839 [chloroplast] + 0.00161446 prot_P62095 [chloroplast] + 0.00152104 prot_P62100 [chloroplast] + 0.00138054 prot_P62109 [chloroplast] + 0.00172321 prot_P62113 [chloroplast] => O2, oxygen [chloroplast] + 4 H+, proton [thylakoidLumen] + 2 Plastoquinol-9 [chloroplast]
   Genes: ATTanz_1_CG10300 and ATTanz_1_CG10540 and ATTanz_1_CG11250 and ATTanz_1_CG11260 and ATTanz_1_1G15490 and ATTanz_1_1G42390 and ATTanz_1_1G59910 and ATTanz_1_1G70640 and ATTanz_1_2G14190 and ATTanz_1_2G29960 and ATTanz_1_3G30260 and ATTanz_1_3G46540 and ATTanz_1_4G28350 and AtCg00070 and AtCg00080 and AtCg00220 and AtCg00270 and AtCg00300 and AtCg00550 and AtCg00560 and AtCg00570 and AtCg00580 and AtCg00690 and AtCg00700

2045. photosystem II, EC 1.10.3.9
   2 H2O, water [chloroplast] + 4 H+, proton [chloroplast] + 4 Photon [chloroplast] + 2 Plastoquinone-9 [chloroplast] + 0.00847227 prot_G00024 [chloroplast] + 0.00585607 prot_G00137 [chloroplast] + 0.00852701 prot_G00232 [chloroplast] + 0.0043989 prot_G00284 [chloroplast] + 0.00411388 prot_G00503 [chloroplast] + 0.00354605 prot_G00579 [chloroplast] + 0.00334461 prot_G00816 [chloroplast] + 0.00721216 prot_G01079 [chloroplast] + 0.0106338 prot_G01365 [chloroplast] + 0.0106965 prot_G01588 [chloroplast] + 0.0033811 prot_G01664 [chloroplast] + 0.0266649 prot_G01696 [chloroplast] + 0.0167511 prot_G01767 [chloroplast] + 0.0144323 prot_P56761 [chloroplast] + 0.00342562 prot_P56779 [chloroplast] + 0.00150243 prot_P56781 [chloroplast] + 0.0025454 prot_P56782 [chloroplast] + 0.00239724 prot_P56790 [chloroplast] + 0.00163125 prot_P60129 [chloroplast] + 0.00139477 prot_P61839 [chloroplast] + 0.00161446 prot_P62095 [chloroplast] + 0.00152104 prot_P62100 [chloroplast] + 0.00138054 prot_P62109 [chloroplast] + 0.00172321 prot_P62113 [chloroplast] => O2, oxygen [chloroplast] + 4 H+, proton [thylakoidLumen] + 2 Plastoquinol-9 [chloroplast]
   Genes: ATTanz_1_CG10360 and ATTanz_1_CG10590 and ATTanz_1_CG11260 and ATTanz_1_CG11350 and ATTanz_1_1G15490 and ATTanz_1_1G42390 and ATTanz_1_1G59910 and ATTanz_1_1G70640 and ATTanz_1_2G14190 and ATTanz_1_2G29960 and ATTanz_1_3G30260 and ATTanz_1_4G28350 and ATTanz_1_5G66040 and AtCg00070 and AtCg00080 and AtCg00220 and AtCg00270 and AtCg00300 and AtCg00550 and AtCg00560 and AtCg00570 and AtCg00580 and AtCg00690 and AtCg00700

2046. photosystem II, EC 1.10.3.9
   2 H2O, water [chloroplast] + 4 H+, proton [chloroplast] + 4 Photon [chloroplast] + 2 Plastoquinone-9 [chloroplast] + 0.00847227 prot_G00024 [chloroplast] + 0.00585607 prot_G00137 [chloroplast] + 0.00852701 prot_G00232 [chloroplast] + 0.0043989 prot_G00284 [chloroplast] + 0.00411388 prot_G00503 [chloroplast] + 0.00354605 prot_G00579 [chloroplast] + 0.0105973 prot_G00800 [chloroplast] + 0.00334461 prot_G00816 [chloroplast] + 0.00721216 prot_G01079 [chloroplast] + 0.0118793 prot_G01589 [chloroplast] + 0.0266649 prot_G01698 [chloroplast] + 0.0033811 prot_G01740 [chloroplast] + 0.0167511 prot_G01767 [chloroplast] + 0.0144323 prot_P56761 [chloroplast] + 0.00342562 prot_P56779 [chloroplast] + 0.00150243 prot_P56781 [chloroplast] + 0.0025454 prot_P56782 [chloroplast] + 0.00239724 prot_P56790 [chloroplast] + 0.00163125 prot_P60129 [chloroplast] + 0.00139477 prot_P61839 [chloroplast] + 0.00161446 prot_P62095 [chloroplast] + 0.00152104 prot_P62100 [chloroplast] + 0.00138054 prot_P62109 [chloroplast] + 0.00172321 prot_P62113 [chloroplast] => O2, oxygen [chloroplast] + 4 H+, proton [thylakoidLumen] + 2 Plastoquinol-9 [chloroplast]
   Genes: ATTanz_1_CG10300 and ATTanz_1_CG10540 and ATTanz_1_CG11160 and ATTanz_1_CG11350 and ATTanz_1_1G15490 and ATTanz_1_1G42390 and ATTanz_1_1G59910 and ATTanz_1_1G70640 and ATTanz_1_2G14190 and ATTanz_1_2G29960 and ATTanz_1_3G30260 and ATTanz_1_3G46540 and ATTanz_1_4G28350 and AtCg00070 and AtCg00080 and AtCg00220 and AtCg00270 and AtCg00300 and AtCg00550 and AtCg00560 and AtCg00570 and AtCg00580 and AtCg00690 and AtCg00700

2047. photosystem II, EC 1.10.3.9
   2 H2O, water [chloroplast] + 4 H+, proton [chloroplast] + 4 Photon [chloroplast] + 2 Plastoquinone-9 [chloroplast] + 0.00847227 prot_G00024 [chloroplast] + 0.00585607 prot_G00137 [chloroplast] + 0.00852701 prot_G00232 [chloroplast] + 0.0043989 prot_G00284 [chloroplast] + 0.00411388 prot_G00503 [chloroplast] + 0.00354605 prot_G00579 [chloroplast] + 0.0105973 prot_G00800 [chloroplast] + 0.00334461 prot_G00816 [chloroplast] + 0.00721216 prot_G01079 [chloroplast] + 0.0118793 prot_G01589 [chloroplast] + 0.0266649 prot_G01698 [chloroplast] + 0.0170967 prot_G01717 [chloroplast] + 0.0033811 prot_G01765 [chloroplast] + 0.0144323 prot_P56761 [chloroplast] + 0.00342562 prot_P56779 [chloroplast] + 0.00150243 prot_P56781 [chloroplast] + 0.0025454 prot_P56782 [chloroplast] + 0.00239724 prot_P56790 [chloroplast] + 0.00163125 prot_P60129 [chloroplast] + 0.00139477 prot_P61839 [chloroplast] + 0.00161446 prot_P62095 [chloroplast] + 0.00152104 prot_P62100 [chloroplast] + 0.00138054 prot_P62109 [chloroplast] + 0.00172321 prot_P62113 [chloroplast] => O2, oxygen [chloroplast] + 4 H+, proton [thylakoidLumen] + 2 Plastoquinol-9 [chloroplast]
   Genes: ATTanz_1_CG10300 and ATTanz_1_CG10540 and ATTanz_1_CG11150 and ATTanz_1_CG11360 and ATTanz_1_1G15490 and ATTanz_1_1G42390 and ATTanz_1_1G59910 and ATTanz_1_1G70640 and ATTanz_1_2G14190 and ATTanz_1_2G29960 and ATTanz_1_3G30260 and ATTanz_1_3G46540 and ATTanz_1_4G28350 and AtCg00070 and AtCg00080 and AtCg00220 and AtCg00270 and AtCg00300 and AtCg00550 and AtCg00560 and AtCg00570 and AtCg00580 and AtCg00690 and AtCg00700

2048. photosystem II, EC 1.10.3.9
   2 H2O, water [chloroplast] + 4 H+, proton [chloroplast] + 4 Photon [chloroplast] + 2 Plastoquinone-9 [chloroplast] + 0.00847227 prot_G00024 [chloroplast] + 0.00585607 prot_G00137 [chloroplast] + 0.00852701 prot_G00232 [chloroplast] + 0.0043989 prot_G00284 [chloroplast] + 0.00411388 prot_G00503 [chloroplast] + 0.00354605 prot_G00579 [chloroplast] + 0.0105973 prot_G00800 [chloroplast] + 0.00334461 prot_G00816 [chloroplast] + 0.00721216 prot_G01079 [chloroplast] + 0.0118793 prot_G01575 [chloroplast] + 0.0170967 prot_G01731 [chloroplast] + 0.0033811 prot_G01765 [chloroplast] + 0.014829 prot_G01779 [chloroplast] + 0.0144323 prot_P56761 [chloroplast] + 0.00342562 prot_P56779 [chloroplast] + 0.00150243 prot_P56781 [chloroplast] + 0.0025454 prot_P56782 [chloroplast] + 0.00239724 prot_P56790 [chloroplast] + 0.00163125 prot_P60129 [chloroplast] + 0.00139477 prot_P61839 [chloroplast] + 0.00161446 prot_P62095 [chloroplast] + 0.00152104 prot_P62100 [chloroplast] + 0.00138054 prot_P62109 [chloroplast] + 0.00172321 prot_P62113 [chloroplast] => O2, oxygen [chloroplast] + 4 H+, proton [thylakoidLumen] + 2 Plastoquinol-9 [chloroplast]
   Genes: ATTanz_1_CG10110 and ATTanz_1_CG10430 and ATTanz_1_CG11360 and ATTanz_1_CG11450 and ATTanz_1_1G15490 and ATTanz_1_1G42390 and ATTanz_1_1G59910 and ATTanz_1_1G70640 and ATTanz_1_2G14190 and ATTanz_1_2G29960 and ATTanz_1_3G30260 and ATTanz_1_3G46540 and ATTanz_1_4G28350 and AtCg00070 and AtCg00080 and AtCg00220 and AtCg00270 and AtCg00300 and AtCg00550 and AtCg00560 and AtCg00570 and AtCg00580 and AtCg00690 and AtCg00700

2049. photosystem II, EC 1.10.3.9
   2 H2O, water [chloroplast] + 4 H+, proton [chloroplast] + 4 Photon [chloroplast] + 2 Plastoquinone-9 [chloroplast] + 0.00847227 prot_G00024 [chloroplast] + 0.00585607 prot_G00137 [chloroplast] + 0.00852701 prot_G00232 [chloroplast] + 0.0043989 prot_G00284 [chloroplast] + 0.00411388 prot_G00503 [chloroplast] + 0.00354605 prot_G00579 [chloroplast] + 0.0105973 prot_G00800 [chloroplast] + 0.00334461 prot_G00816 [chloroplast] + 0.00721216 prot_G01079 [chloroplast] + 0.0118793 prot_G01575 [chloroplast] + 0.0033811 prot_G01722 [chloroplast] + 0.0167511 prot_G01767 [chloroplast] + 0.014829 prot_G01779 [chloroplast] + 0.0144323 prot_P56761 [chloroplast] + 0.00342562 prot_P56779 [chloroplast] + 0.00150243 prot_P56781 [chloroplast] + 0.0025454 prot_P56782 [chloroplast] + 0.00239724 prot_P56790 [chloroplast] + 0.00163125 prot_P60129 [chloroplast] + 0.00139477 prot_P61839 [chloroplast] + 0.00161446 prot_P62095 [chloroplast] + 0.00152104 prot_P62100 [chloroplast] + 0.00138054 prot_P62109 [chloroplast] + 0.00172321 prot_P62113 [chloroplast] => O2, oxygen [chloroplast] + 4 H+, proton [thylakoidLumen] + 2 Plastoquinol-9 [chloroplast]
   Genes: ATTanz_1_CG10110 and ATTanz_1_CG10430 and ATTanz_1_CG11350 and ATTanz_1_CG11460 and ATTanz_1_1G15490 and ATTanz_1_1G42390 and ATTanz_1_1G59910 and ATTanz_1_1G70640 and ATTanz_1_2G14190 and ATTanz_1_2G29960 and ATTanz_1_3G30260 and ATTanz_1_3G46540 and ATTanz_1_4G28350 and AtCg00070 and AtCg00080 and AtCg00220 and AtCg00270 and AtCg00300 and AtCg00550 and AtCg00560 and AtCg00570 and AtCg00580 and AtCg00690 and AtCg00700

2050. photosystem II, EC 1.10.3.9
   2 H2O, water [chloroplast] + 4 H+, proton [chloroplast] + 4 Photon [chloroplast] + 2 Plastoquinone-9 [chloroplast] + 0.00847227 prot_G00024 [chloroplast] + 0.00585607 prot_G00137 [chloroplast] + 0.00852701 prot_G00232 [chloroplast] + 0.0043989 prot_G00284 [chloroplast] + 0.00411388 prot_G00503 [chloroplast] + 0.00354605 prot_G00579 [chloroplast] + 0.0105973 prot_G00800 [chloroplast] + 0.00334461 prot_G00816 [chloroplast] + 0.00721216 prot_G01079 [chloroplast] + 0.0033811 prot_G01684 [chloroplast] + 0.0266649 prot_G01696 [chloroplast] + 0.0170967 prot_G01717 [chloroplast] + 0.0118793 prot_G01726 [chloroplast] + 0.0144323 prot_P56761 [chloroplast] + 0.00342562 prot_P56779 [chloroplast] + 0.00150243 prot_P56781 [chloroplast] + 0.0025454 prot_P56782 [chloroplast] + 0.00239724 prot_P56790 [chloroplast] + 0.00163125 prot_P60129 [chloroplast] + 0.00139477 prot_P61839 [chloroplast] + 0.00161446 prot_P62095 [chloroplast] + 0.00152104 prot_P62100 [chloroplast] + 0.00138054 prot_P62109 [chloroplast] + 0.00172321 prot_P62113 [chloroplast] => O2, oxygen [chloroplast] + 4 H+, proton [thylakoidLumen] + 2 Plastoquinol-9 [chloroplast]
   Genes: ATTanz_1_CG10040 and ATTanz_1_CG10590 and ATTanz_1_CG11150 and ATTanz_1_CG11570 and ATTanz_1_1G15490 and ATTanz_1_1G42390 and ATTanz_1_1G59910 and ATTanz_1_1G70640 and ATTanz_1_2G14190 and ATTanz_1_2G29960 and ATTanz_1_3G30260 and ATTanz_1_3G46540 and ATTanz_1_4G28350 and AtCg00070 and AtCg00080 and AtCg00220 and AtCg00270 and AtCg00300 and AtCg00550 and AtCg00560 and AtCg00570 and AtCg00580 and AtCg00690 and AtCg00700

2051. photosystem II, EC 1.10.3.9
   2 H2O, water [chloroplast] + 4 H+, proton [chloroplast] + 4 Photon [chloroplast] + 2 Plastoquinone-9 [chloroplast] + 0.00847227 prot_G00024 [chloroplast] + 0.00585607 prot_G00137 [chloroplast] + 0.00852701 prot_G00232 [chloroplast] + 0.0043989 prot_G00284 [chloroplast] + 0.00411388 prot_G00503 [chloroplast] + 0.00354605 prot_G00579 [chloroplast] + 0.0105973 prot_G00800 [chloroplast] + 0.00334461 prot_G00816 [chloroplast] + 0.00721216 prot_G01079 [chloroplast] + 0.0266649 prot_G01619 [chloroplast] + 0.0118793 prot_G01726 [chloroplast] + 0.0170967 prot_G01731 [chloroplast] + 0.0033811 prot_G01765 [chloroplast] + 0.0144323 prot_P56761 [chloroplast] + 0.00342562 prot_P56779 [chloroplast] + 0.00150243 prot_P56781 [chloroplast] + 0.0025454 prot_P56782 [chloroplast] + 0.00239724 prot_P56790 [chloroplast] + 0.00163125 prot_P60129 [chloroplast] + 0.00139477 prot_P61839 [chloroplast] + 0.00161446 prot_P62095 [chloroplast] + 0.00152104 prot_P62100 [chloroplast] + 0.00138054 prot_P62109 [chloroplast] + 0.00172321 prot_P62113 [chloroplast] => O2, oxygen [chloroplast] + 4 H+, proton [thylakoidLumen] + 2 Plastoquinol-9 [chloroplast]
   Genes: ATTanz_1_CG10040 and ATTanz_1_CG10500 and ATTanz_1_CG11360 and ATTanz_1_CG11450 and ATTanz_1_1G15490 and ATTanz_1_1G42390 and ATTanz_1_1G59910 and ATTanz_1_1G70640 and ATTanz_1_2G14190 and ATTanz_1_2G29960 and ATTanz_1_3G30260 and ATTanz_1_3G46540 and ATTanz_1_4G28350 and AtCg00070 and AtCg00080 and AtCg00220 and AtCg00270 and AtCg00300 and AtCg00550 and AtCg00560 and AtCg00570 and AtCg00580 and AtCg00690 and AtCg00700

2052. photosystem II, EC 1.10.3.9
   2 H2O, water [chloroplast] + 4 H+, proton [chloroplast] + 4 Photon [chloroplast] + 2 Plastoquinone-9 [chloroplast] + 0.00847227 prot_G00024 [chloroplast] + 0.00585607 prot_G00137 [chloroplast] + 0.00852701 prot_G00232 [chloroplast] + 0.0043989 prot_G00284 [chloroplast] + 0.00411388 prot_G00503 [chloroplast] + 0.00354605 prot_G00579 [chloroplast] + 0.0105973 prot_G00800 [chloroplast] + 0.00334461 prot_G00816 [chloroplast] + 0.00721216 prot_G01079 [chloroplast] + 0.0266649 prot_G01619 [chloroplast] + 0.0033811 prot_G01722 [chloroplast] + 0.0118793 prot_G01726 [chloroplast] + 0.0167511 prot_G01767 [chloroplast] + 0.0144323 prot_P56761 [chloroplast] + 0.00342562 prot_P56779 [chloroplast] + 0.00150243 prot_P56781 [chloroplast] + 0.0025454 prot_P56782 [chloroplast] + 0.00239724 prot_P56790 [chloroplast] + 0.00163125 prot_P60129 [chloroplast] + 0.00139477 prot_P61839 [chloroplast] + 0.00161446 prot_P62095 [chloroplast] + 0.00152104 prot_P62100 [chloroplast] + 0.00138054 prot_P62109 [chloroplast] + 0.00172321 prot_P62113 [chloroplast] => O2, oxygen [chloroplast] + 4 H+, proton [thylakoidLumen] + 2 Plastoquinol-9 [chloroplast]
   Genes: ATTanz_1_CG10040 and ATTanz_1_CG10500 and ATTanz_1_CG11350 and ATTanz_1_CG11460 and ATTanz_1_1G15490 and ATTanz_1_1G42390 and ATTanz_1_1G59910 and ATTanz_1_1G70640 and ATTanz_1_2G14190 and ATTanz_1_2G29960 and ATTanz_1_3G30260 and ATTanz_1_3G46540 and ATTanz_1_4G28350 and AtCg00070 and AtCg00080 and AtCg00220 and AtCg00270 and AtCg00300 and AtCg00550 and AtCg00560 and AtCg00570 and AtCg00580 and AtCg00690 and AtCg00700

2053. photosystem II, EC 1.10.3.9
   2 H2O, water [chloroplast] + 4 H+, proton [chloroplast] + 4 Photon [chloroplast] + 2 Plastoquinone-9 [chloroplast] + 0.00847227 prot_G00024 [chloroplast] + 0.00585607 prot_G00137 [chloroplast] + 0.00852701 prot_G00232 [chloroplast] + 0.0043989 prot_G00284 [chloroplast] + 0.00411388 prot_G00503 [chloroplast] + 0.00354605 prot_G00579 [chloroplast] + 0.0105973 prot_G00800 [chloroplast] + 0.00334461 prot_G00816 [chloroplast] + 0.00721216 prot_G01079 [chloroplast] + 0.0106965 prot_G01588 [chloroplast] + 0.0033811 prot_G01636 [chloroplast] + 0.0266649 prot_G01696 [chloroplast] + 0.0167511 prot_G01767 [chloroplast] + 0.0144323 prot_P56761 [chloroplast] + 0.00342562 prot_P56779 [chloroplast] + 0.00150243 prot_P56781 [chloroplast] + 0.0025454 prot_P56782 [chloroplast] + 0.00239724 prot_P56790 [chloroplast] + 0.00163125 prot_P60129 [chloroplast] + 0.00139477 prot_P61839 [chloroplast] + 0.00161446 prot_P62095 [chloroplast] + 0.00152104 prot_P62100 [chloroplast] + 0.00138054 prot_P62109 [chloroplast] + 0.00172321 prot_P62113 [chloroplast] => O2, oxygen [chloroplast] + 4 H+, proton [thylakoidLumen] + 2 Plastoquinol-9 [chloroplast]
   Genes: ATTanz_1_CG10360 and ATTanz_1_CG10590 and ATTanz_1_CG11040 and ATTanz_1_CG11350 and ATTanz_1_1G15490 and ATTanz_1_1G42390 and ATTanz_1_1G59910 and ATTanz_1_1G70640 and ATTanz_1_2G14190 and ATTanz_1_2G29960 and ATTanz_1_3G30260 and ATTanz_1_3G46540 and ATTanz_1_4G28350 and AtCg00070 and AtCg00080 and AtCg00220 and AtCg00270 and AtCg00300 and AtCg00550 and AtCg00560 and AtCg00570 and AtCg00580 and AtCg00690 and AtCg00700

2054. photosystem II, EC 1.10.3.9
   2 H2O, water [chloroplast] + 4 H+, proton [chloroplast] + 4 Photon [chloroplast] + 2 Plastoquinone-9 [chloroplast] + 0.00847227 prot_G00024 [chloroplast] + 0.00585607 prot_G00137 [chloroplast] + 0.00852701 prot_G00232 [chloroplast] + 0.0043989 prot_G00284 [chloroplast] + 0.00411388 prot_G00503 [chloroplast] + 0.00354605 prot_G00579 [chloroplast] + 0.0105973 prot_G00800 [chloroplast] + 0.00334461 prot_G00816 [chloroplast] + 0.00721216 prot_G01079 [chloroplast] + 0.0106965 prot_G01588 [chloroplast] + 0.0170967 prot_G01601 [chloroplast] + 0.0266649 prot_G01696 [chloroplast] + 0.0033811 prot_G01765 [chloroplast] + 0.0144323 prot_P56761 [chloroplast] + 0.00342562 prot_P56779 [chloroplast] + 0.00150243 prot_P56781 [chloroplast] + 0.0025454 prot_P56782 [chloroplast] + 0.00239724 prot_P56790 [chloroplast] + 0.00163125 prot_P60129 [chloroplast] + 0.00139477 prot_P61839 [chloroplast] + 0.00161446 prot_P62095 [chloroplast] + 0.00152104 prot_P62100 [chloroplast] + 0.00138054 prot_P62109 [chloroplast] + 0.00172321 prot_P62113 [chloroplast] => O2, oxygen [chloroplast] + 4 H+, proton [thylakoidLumen] + 2 Plastoquinol-9 [chloroplast]
   Genes: ATTanz_1_CG10360 and ATTanz_1_CG10590 and ATTanz_1_CG11030 and ATTanz_1_CG11360 and ATTanz_1_1G15490 and ATTanz_1_1G42390 and ATTanz_1_1G59910 and ATTanz_1_1G70640 and ATTanz_1_2G14190 and ATTanz_1_2G29960 and ATTanz_1_3G30260 and ATTanz_1_3G46540 and ATTanz_1_4G28350 and AtCg00070 and AtCg00080 and AtCg00220 and AtCg00270 and AtCg00300 and AtCg00550 and AtCg00560 and AtCg00570 and AtCg00580 and AtCg00690 and AtCg00700

2055. photosystem II, EC 1.10.3.9
   2 H2O, water [chloroplast] + 4 H+, proton [chloroplast] + 4 Photon [chloroplast] + 2 Plastoquinone-9 [chloroplast] + 0.00847227 prot_G00024 [chloroplast] + 0.00585607 prot_G00137 [chloroplast] + 0.00852701 prot_G00232 [chloroplast] + 0.0043989 prot_G00284 [chloroplast] + 0.00411388 prot_G00503 [chloroplast] + 0.00354605 prot_G00579 [chloroplast] + 0.0105973 prot_G00800 [chloroplast] + 0.00334461 prot_G00816 [chloroplast] + 0.00721216 prot_G01079 [chloroplast] + 0.0033811 prot_G01568 [chloroplast] + 0.0106965 prot_G01588 [chloroplast] + 0.0266649 prot_G01696 [chloroplast] + 0.0170967 prot_G01731 [chloroplast] + 0.0144323 prot_P56761 [chloroplast] + 0.00342562 prot_P56779 [chloroplast] + 0.00150243 prot_P56781 [chloroplast] + 0.0025454 prot_P56782 [chloroplast] + 0.00239724 prot_P56790 [chloroplast] + 0.00163125 prot_P60129 [chloroplast] + 0.00139477 prot_P61839 [chloroplast] + 0.00161446 prot_P62095 [chloroplast] + 0.00152104 prot_P62100 [chloroplast] + 0.00138054 prot_P62109 [chloroplast] + 0.00172321 prot_P62113 [chloroplast] => O2, oxygen [chloroplast] + 4 H+, proton [thylakoidLumen] + 2 Plastoquinol-9 [chloroplast]
   Genes: ATTanz_1_CG10360 and ATTanz_1_CG10590 and ATTanz_1_CG10940 and ATTanz_1_CG11450 and ATTanz_1_1G15490 and ATTanz_1_1G42390 and ATTanz_1_1G59910 and ATTanz_1_1G70640 and ATTanz_1_2G14190 and ATTanz_1_2G29960 and ATTanz_1_3G30260 and ATTanz_1_3G46540 and ATTanz_1_4G28350 and AtCg00070 and AtCg00080 and AtCg00220 and AtCg00270 and AtCg00300 and AtCg00550 and AtCg00560 and AtCg00570 and AtCg00580 and AtCg00690 and AtCg00700

2056. photosystem II, EC 1.10.3.9
   2 H2O, water [chloroplast] + 4 H+, proton [chloroplast] + 4 Photon [chloroplast] + 2 Plastoquinone-9 [chloroplast] + 0.00847227 prot_G00024 [chloroplast] + 0.00585607 prot_G00137 [chloroplast] + 0.00852701 prot_G00232 [chloroplast] + 0.0043989 prot_G00284 [chloroplast] + 0.00411388 prot_G00503 [chloroplast] + 0.00354605 prot_G00579 [chloroplast] + 0.00334461 prot_G00816 [chloroplast] + 0.00721216 prot_G01079 [chloroplast] + 0.0106338 prot_G01365 [chloroplast] + 0.0106965 prot_G01588 [chloroplast] + 0.0170967 prot_G01673 [chloroplast] + 0.0266649 prot_G01696 [chloroplast] + 0.0033811 prot_G01765 [chloroplast] + 0.0144323 prot_P56761 [chloroplast] + 0.00342562 prot_P56779 [chloroplast] + 0.00150243 prot_P56781 [chloroplast] + 0.0025454 prot_P56782 [chloroplast] + 0.00239724 prot_P56790 [chloroplast] + 0.00163125 prot_P60129 [chloroplast] + 0.00139477 prot_P61839 [chloroplast] + 0.00161446 prot_P62095 [chloroplast] + 0.00152104 prot_P62100 [chloroplast] + 0.00138054 prot_P62109 [chloroplast] + 0.00172321 prot_P62113 [chloroplast] => O2, oxygen [chloroplast] + 4 H+, proton [thylakoidLumen] + 2 Plastoquinol-9 [chloroplast]
   Genes: ATTanz_1_CG10360 and ATTanz_1_CG10590 and ATTanz_1_CG11250 and ATTanz_1_CG11360 and ATTanz_1_1G15490 and ATTanz_1_1G42390 and ATTanz_1_1G59910 and ATTanz_1_1G70640 and ATTanz_1_2G14190 and ATTanz_1_2G29960 and ATTanz_1_3G30260 and ATTanz_1_4G28350 and ATTanz_1_5G66040 and AtCg00070 and AtCg00080 and AtCg00220 and AtCg00270 and AtCg00300 and AtCg00550 and AtCg00560 and AtCg00570 and AtCg00580 and AtCg00690 and AtCg00700

2057. photosystem II, EC 1.10.3.9
   2 H2O, water [chloroplast] + 4 H+, proton [chloroplast] + 4 Photon [chloroplast] + 2 Plastoquinone-9 [chloroplast] + 0.00847227 prot_G00024 [chloroplast] + 0.00585607 prot_G00137 [chloroplast] + 0.00852701 prot_G00232 [chloroplast] + 0.0043989 prot_G00284 [chloroplast] + 0.00411388 prot_G00503 [chloroplast] + 0.00354605 prot_G00579 [chloroplast] + 0.0105973 prot_G00800 [chloroplast] + 0.00334461 prot_G00816 [chloroplast] + 0.00721216 prot_G01079 [chloroplast] + 0.0106965 prot_G01588 [chloroplast] + 0.0170967 prot_G01639 [chloroplast] + 0.0266649 prot_G01696 [chloroplast] + 0.0033811 prot_G01722 [chloroplast] + 0.0144323 prot_P56761 [chloroplast] + 0.00342562 prot_P56779 [chloroplast] + 0.00150243 prot_P56781 [chloroplast] + 0.0025454 prot_P56782 [chloroplast] + 0.00239724 prot_P56790 [chloroplast] + 0.00163125 prot_P60129 [chloroplast] + 0.00139477 prot_P61839 [chloroplast] + 0.00161446 prot_P62095 [chloroplast] + 0.00152104 prot_P62100 [chloroplast] + 0.00138054 prot_P62109 [chloroplast] + 0.00172321 prot_P62113 [chloroplast] => O2, oxygen [chloroplast] + 4 H+, proton [thylakoidLumen] + 2 Plastoquinol-9 [chloroplast]
   Genes: ATTanz_1_CG10360 and ATTanz_1_CG10590 and ATTanz_1_CG10930 and ATTanz_1_CG11460 and ATTanz_1_1G15490 and ATTanz_1_1G42390 and ATTanz_1_1G59910 and ATTanz_1_1G70640 and ATTanz_1_2G14190 and ATTanz_1_2G29960 and ATTanz_1_3G30260 and ATTanz_1_3G46540 and ATTanz_1_4G28350 and AtCg00070 and AtCg00080 and AtCg00220 and AtCg00270 and AtCg00300 and AtCg00550 and AtCg00560 and AtCg00570 and AtCg00580 and AtCg00690 and AtCg00700

2058. photosystem II, EC 1.10.3.9
   2 H2O, water [chloroplast] + 4 H+, proton [chloroplast] + 4 Photon [chloroplast] + 2 Plastoquinone-9 [chloroplast] + 0.00847227 prot_G00024 [chloroplast] + 0.00585607 prot_G00137 [chloroplast] + 0.00852701 prot_G00232 [chloroplast] + 0.0043989 prot_G00284 [chloroplast] + 0.00411388 prot_G00503 [chloroplast] + 0.00354605 prot_G00579 [chloroplast] + 0.0105973 prot_G00800 [chloroplast] + 0.00334461 prot_G00816 [chloroplast] + 0.00721216 prot_G01079 [chloroplast] + 0.0118793 prot_G01589 [chloroplast] + 0.0170967 prot_G01639 [chloroplast] + 0.0033811 prot_G01684 [chloroplast] + 0.0266649 prot_G01698 [chloroplast] + 0.0144323 prot_P56761 [chloroplast] + 0.00342562 prot_P56779 [chloroplast] + 0.00150243 prot_P56781 [chloroplast] + 0.0025454 prot_P56782 [chloroplast] + 0.00239724 prot_P56790 [chloroplast] + 0.00163125 prot_P60129 [chloroplast] + 0.00139477 prot_P61839 [chloroplast] + 0.00161446 prot_P62095 [chloroplast] + 0.00152104 prot_P62100 [chloroplast] + 0.00138054 prot_P62109 [chloroplast] + 0.00172321 prot_P62113 [chloroplast] => O2, oxygen [chloroplast] + 4 H+, proton [thylakoidLumen] + 2 Plastoquinol-9 [chloroplast]
   Genes: ATTanz_1_CG10300 and ATTanz_1_CG10540 and ATTanz_1_CG10930 and ATTanz_1_CG11570 and ATTanz_1_1G15490 and ATTanz_1_1G42390 and ATTanz_1_1G59910 and ATTanz_1_1G70640 and ATTanz_1_2G14190 and ATTanz_1_2G29960 and ATTanz_1_3G30260 and ATTanz_1_3G46540 and ATTanz_1_4G28350 and AtCg00070 and AtCg00080 and AtCg00220 and AtCg00270 and AtCg00300 and AtCg00550 and AtCg00560 and AtCg00570 and AtCg00580 and AtCg00690 and AtCg00700